Ubiquinone and other terpenoid-quinone biosynthesis in an organism or community that the file does not name
Subsystem of FSW8-bin-2 (celawson87/reverseEcology), a genome-scale metabolic model of an organism or community that the file does not name. It holds 6 reactions and 7 genes.
The model file names no subsystems; reactions are grouped by the subsystem or pathway that their identifiers have in BiGG, VMH, KEGG or MetaCyc, so a group may be only a fragment of its pathway.

1. L-Tyrosine:2-oxoglutarate aminotransferase (rxn00527_c), EC 2.6.1.1, 2.6.1.5, 2.6.1.57
   2-Oxoglutarate + L-Tyrosine ⇌ L-Glutamate + p-hydroxyphenylpyruvate  (cytosol)
   Genes: FSW8-bin-2_CDS_2577 or FSW8-bin-2_CDS_1588

2. Chorismate hydroxymutase (rxn01258_c), EC 5.4.4.2, 5.4.99.6
   Chorismate ⇌ Isochorismate  (cytosol)
   Genes: FSW8-bin-2_CDS_1770 or FSW8-bin-2_CDS_1770 or FSW8-bin-2_CDS_1770

3. 2 succinyl 5 enolpyruvyl 6 hydroxy 3 cyclohexene 1 carboxylate synthase (rxn11702_c), EC 2.2.1.9
   2-Oxoglutarate + H+ + Isochorismate → CO2 + 2-Succinyl-5-enolpyruvyl-6-hydroxy-3-cyclohexene-1-carboxylate  (cytosol)
   Genes: FSW8-bin-2_CDS_1769

4. 1R 6R 6 hydroxy 2 succinylcyclohexa 2 4 diene 1 carboxylate hydrolyase 2 succinylbenzoate forming (rxn02832_c), EC 4.2.1.113
   SHCHC → H2O + Succinylbenzoate  (cytosol)
   Genes: FSW8-bin-2_CDS_1768

5. O-Succinylbenzoate:CoA ligase (AMP-forming) (rxn02831_c), EC 6.2.1.26
   ATP + CoA + Succinylbenzoate → PPi + AMP + H+ + Succinylbenzoyl-CoA  (cytosol)
   Genes: FSW8-bin-2_CDS_1766

6. 4 2 carboxyphenyl 4 oxobutanoyl CoA dehydratase cyclizing (rxn05024_c), EC 4.1.3.36
   H+ + Succinylbenzoyl-CoA → H2O + 1,4-Dihydroxy-2-naphthoyl-CoA  (cytosol)
   Genes: FSW8-bin-2_CDS_1767

Genes: FSW8-bin-2_CDS_2577, FSW8-bin-2_CDS_1588, FSW8-bin-2_CDS_1769, FSW8-bin-2_CDS_1767, FSW8-bin-2_CDS_1766, FSW8-bin-2_CDS_1770, FSW8-bin-2_CDS_1768